One subsystem of LPlantarum (Anna-cell/mimeco), a genome-scale metabolic model of an organism or community that the file does not name: 6 reactions and 5 genes.

reaction | equation | compartment | EC | gene rule | PMID
Glycolate:NAD+ oxidoreductase | NAD + Glycolate -> H+ + NADH + Glyoxalate | cytosol | 1.1.1.29 | WP_003640741.1 or WP_003641121.1 or WP_003643973.1 | -
D-Glycerate:NAD+ 2-oxidoreductase | NAD + Glycerate <-> H+ + NADH + Hydroxypyruvate | cytosol | 1.1.1.29 | WP_003640741.1 or WP_003641121.1 | -
ATP:(R)-glycerate 3-phosphotransferase | ATP + Glycerate -> H+ + ADP + 3-Phosphoglycerate | cytosol | 2.7.1.31 | WP_089178270.1 | -
ATP:(R)-glycerate 2-phosphotransferase | ATP + Glycerate -> H+ + ADP + 2-Phospho-D-glycerate | cytosol | 2.7.1.31 | WP_089178270.1 | -
5,10-Methylenetetrahydrofolate:glycine hydroxymethyltransferase | H2O + Glycine + 5-10-Methylenetetrahydrofolate <-> L-Serine + Tetrahydrofolate | cytosol | 2.1.2.1 | WP_003641436.1 | -
5,10-methylenetetrahydromethanopterin:glycine hydroxymethyltransferase | L-Serine + H4MPT -> H2O + Glycine + 5,10-Methylenetetrahydromethanopterin | cytosol | 2.1.2.1 | WP_003641436.1 | - Closed in the default model.

Genes: WP_003640741.1, WP_003641121.1, WP_003643973.1, WP_003641436.1, WP_089178270.1

Subsystem: photorespiration III